modelSCE_Amylase (edkerk/pcSecYeastSpecies): Reactions with no subsystem (part 79 of 132)
Organism: Saccharomyces cerevisiae S288C
21266 reactions and 874 genes.

15676. YJL068C folding into c (YJL068C_folding_c)
   YJL068C_peptide -> YJL068C_folding  (cytoplasm)

15677. YJL068C Misfolding (YJL068C_misfold_c)
   YJL068C_folding -> YJL068C_misfolding  (cytoplasm)

15678. YJL068C Misfolding (YJL068C_degradation_misfolding_c)
   YJL068C_misfolding -> YJL068C_subunit  (cytoplasm)

15679. r_YJL068C_subunit_degradation
   388 H2O + 388 ATP + YJL068C_subunit -> 388 H+ + 388 phosphate + 16 L-glutamate + 5 L-methionine + 20 L-alanine + 11 L-glutamine + 388 ADP + 19 L-aspartate + 24 L-glycine + 8 L-arginine + 15 L-asparagine + 19 L-serine + 5 L-cysteine + 13 L-histidine + 14 L-isoleucine + 16 L-proline + 11 L-threonine + 5 L-tryptophan + 19 L-tyrosine + 22 L-leucine + 22 L-lysine + 18 L-phenylalanine + 18 L-valine  (cytoplasm)

15680. YJL088W folding into c (YJL088W_folding_c)
   YJL088W_peptide -> YJL088W_folding  (cytoplasm)

15681. YJL088W Misfolding (YJL088W_misfold_c)
   YJL088W_folding -> YJL088W_misfolding  (cytoplasm)

15682. YJL088W Misfolding (YJL088W_degradation_misfolding_c)
   YJL088W_misfolding -> YJL088W_subunit  (cytoplasm)

15683. r_YJL088W_subunit_degradation
   439 H2O + 439 ATP + YJL088W_subunit -> 439 H+ + 439 phosphate + 21 L-glutamate + 10 L-methionine + 25 L-alanine + 11 L-glutamine + 439 ADP + 22 L-aspartate + 14 L-glycine + 11 L-arginine + 23 L-asparagine + 29 L-serine + 7 L-cysteine + 9 L-histidine + 28 L-isoleucine + 8 L-proline + 19 L-threonine + L-tryptophan + 4 L-tyrosine + 26 L-leucine + 26 L-lysine + 24 L-phenylalanine + 21 L-valine  (cytoplasm)

15684. YJL091C_Post_translation_PSTB_sec_Sgt2_Get4_Get5_complex
   YJL091C_peptide -> YJL091C_translocate_1  (cytoplasm)

15685. YJL091C_Post_translation_PSTB_sec_Get3_complex
   H2O + ATP + YJL091C_translocate_1 -> H+ + phosphate + ADP + YJL091C_translocate_2  (cytoplasm)

15686. YJL097W signal peptide recognition (YJL097W_co_translation_TC_sec_SRPC_complex)
   YJL097W_peptide -> YJL097W_translocate_1  (cytoplasm)

15687. YJL097W signal peptide recognition (YJL097W_co_translation_TC_sec_SRC_complex)
   YJL097W_translocate_1 -> YJL097W_translocate_2  (cytoplasm)

15688. Biding of YJL097W-SRPC-SRC to the translocator SEC61C SRCPC and SRC dissociation (YJL097W_co_translation_TC_sec_SEC61C_complex)
   2 H2O + 2 GTP + YJL097W_translocate_2 -> H+ + 2 phosphate + 2 GDP + YJL097W_translocate_3  (cytoplasm)

15689. Biding of YJL097W-SRPC-SRC to the translocator SEC61C alternative SRCPC and SRC dissociation (YJL097W_co_translation_TC_sec_SSH1C_complex)
   2 H2O + 2 GTP + YJL097W_translocate_2 -> H+ + 2 phosphate + 2 GDP + YJL097W_translocate_3  (cytoplasm)

15690. YJL100W_Post_translation_PSTA_sec_RAC_complex
   YJL100W_peptide -> YJL100W_translocate_1  (cytoplasm)

15691. YJL100W_Post_translation_PSTA_sec_Ssa1_Ydj1_Snl1_complex
   H2O + ATP + YJL100W_translocate_1 -> H+ + phosphate + ADP + YJL100W_translocate_2  (cytoplasm)

15692. YJL100W_Post_translation_PSTA_sec_SEC61SEC63C_complex
   YJL100W_translocate_2 -> YJL100W_translocate_3  (cytoplasm)

15693. YJL101C folding into c (YJL101C_folding_c)
   YJL101C_peptide -> YJL101C_folding  (cytoplasm)

15694. YJL101C Misfolding (YJL101C_misfold_c)
   YJL101C_folding -> YJL101C_misfolding  (cytoplasm)

15695. YJL101C Misfolding (YJL101C_degradation_misfolding_c)
   YJL101C_misfolding -> YJL101C_subunit  (cytoplasm)

15696. r_YJL101C_subunit_degradation
   881 H2O + 881 ATP + YJL101C_subunit -> 881 H+ + 881 phosphate + 43 L-glutamate + 16 L-methionine + 41 L-alanine + 18 L-glutamine + 881 ADP + 53 L-aspartate + 29 L-glycine + 34 L-arginine + 41 L-asparagine + 48 L-serine + 9 L-cysteine + 19 L-histidine + 36 L-isoleucine + 36 L-proline + 30 L-threonine + 11 L-tryptophan + 30 L-tyrosine + 61 L-leucine + 49 L-lysine + 39 L-phenylalanine + 36 L-valine  (cytoplasm)

15697. YJL121C folding into c (YJL121C_folding_c)
   YJL121C_peptide -> YJL121C_folding  (cytoplasm)

15698. YJL121C Misfolding (YJL121C_misfold_c)
   YJL121C_folding -> YJL121C_misfolding  (cytoplasm)

15699. YJL121C Misfolding (YJL121C_degradation_misfolding_c)
   YJL121C_misfolding -> YJL121C_subunit  (cytoplasm)

15700. r_YJL121C_subunit_degradation
   309 H2O + 309 ATP + YJL121C_subunit -> 309 H+ + 309 phosphate + 13 L-glutamate + 11 L-methionine + 23 L-alanine + 5 L-glutamine + 309 ADP + 18 L-aspartate + 16 L-glycine + 6 L-arginine + 7 L-asparagine + 11 L-serine + 5 L-cysteine + 9 L-histidine + 14 L-isoleucine + 16 L-proline + 12 L-threonine + 2 L-tryptophan + L-tyrosine + 18 L-leucine + 19 L-lysine + 13 L-phenylalanine + 20 L-valine  (cytoplasm)

15701. YJL126W folding into c (YJL126W_folding_c)
   YJL126W_peptide -> YJL126W_folding  (cytoplasm)

15702. YJL126W Misfolding (YJL126W_misfold_c)
   YJL126W_folding -> YJL126W_misfolding  (cytoplasm)

15703. YJL126W Misfolding (YJL126W_degradation_misfolding_c)
   YJL126W_misfolding -> YJL126W_subunit  (cytoplasm)

15704. r_YJL126W_subunit_degradation
   399 H2O + 399 ATP + YJL126W_subunit -> 399 H+ + 399 phosphate + 19 L-glutamate + 8 L-methionine + 18 L-alanine + 16 L-glutamine + 399 ADP + 22 L-aspartate + 15 L-glycine + 17 L-arginine + 9 L-asparagine + 28 L-serine + 4 L-cysteine + 10 L-histidine + 21 L-isoleucine + 18 L-proline + 7 L-threonine + 5 L-tryptophan + 6 L-tyrosine + 37 L-leucine + 21 L-lysine + 8 L-phenylalanine + 19 L-valine  (cytoplasm)

15705. YJL129C signal peptide recognition (YJL129C_co_translation_TC_sec_SRPC_complex)
   YJL129C_peptide -> YJL129C_translocate_1  (cytoplasm)

15706. YJL129C signal peptide recognition (YJL129C_co_translation_TC_sec_SRC_complex)
   YJL129C_translocate_1 -> YJL129C_translocate_2  (cytoplasm)

15707. Biding of YJL129C-SRPC-SRC to the translocator SEC61C SRCPC and SRC dissociation (YJL129C_co_translation_TC_sec_SEC61C_complex)
   2 H2O + 2 GTP + YJL129C_translocate_2 -> H+ + 2 phosphate + 2 GDP + YJL129C_translocate_3  (cytoplasm)

15708. Biding of YJL129C-SRPC-SRC to the translocator SEC61C alternative SRCPC and SRC dissociation (YJL129C_co_translation_TC_sec_SSH1C_complex)
   2 H2O + 2 GTP + YJL129C_translocate_2 -> H+ + 2 phosphate + 2 GDP + YJL129C_translocate_3  (cytoplasm)

15709. YJL129C_ERNG_NG_OSTC_complex ER N-glycosylation (YJL129C_ERNG_NG_sec_OSTC_complex)
   15 Glucose(3)Mannose(9)GlucoseNAc(2)-PP-dolichol + YJL129C -> 15 dolichyl phosphate + YJL129C_G3M9  (endoplasmic reticulum)

15710. YJL129C_ERNG_FLI_NG_Cwh41p_complex ER Glycan trimming I (YJL129C_ERNG_FLI_NG_sec_Cwh41p_complex)
   15 H2O + YJL129C_G3M9 -> 15 D-glucose + YJL129C_G2M9  (endoplasmic reticulum)

15711. YJL129C_ERNG_FLII_NG_Rot2p_complex ER Glycan trimming II (YJL129C_ERNG_FLII_NG_sec_Rot2p_complex)
   15 H2O + YJL129C_G2M9 -> 15 D-glucose + YJL129C_G1M9  (endoplasmic reticulum)

15712. YJL129C_ERNG_FLIII_NG_Rot2p_complex ER Glycan trimming III (YJL129C_ERNG_FLIII_NG_sec_Rot2p_complex)
   15 H2O + YJL129C_G1M9 -> 15 D-glucose + YJL129C_M9  (endoplasmic reticulum)

15713. YJL129C_ERNG_FLIV_NG_Mns1p_complex ER demanosylation I (YJL129C_ERNG_FLIV_NG_sec_Mns1p_complex)
   15 H2O + YJL129C_M9 -> 15 D-mannose + YJL129C_M8  (endoplasmic reticulum)

15714. YJL129C_M8_COPII_TransM_ERGL1B_sec_Sec12p_Sar1p_Sec23p_Sec24p_Bet1p_Bos1p_complex Pre budding complex forming for soluble proteins (YJL129C_COPII_TransM_ERGL1B_sec_Sec12p_Sar1p_Sec23p_Sec24p_Bet1p_Bos1p_complex)
   H2O + GTP + YJL129C_M8 -> H+ + phosphate + GDP + YJL129C_M8_COP_coated  (endoplasmic reticulum)

15715. YJL129C M9 ERAD misfold sec Kar2p complex (YJL129C_misfold_ERAD_sec_Kar2p_complex)
   31 H2O + 31 ATP + YJL129C_M9 -> 31 H+ + 31 phosphate + 31 ADP + YJL129C_M9_misf  (endoplasmic reticulum)

15716. YJL129C M9 ERAD2B (YJL129C_ERAD2B)
   YJL129C_M9_misf -> YJL129C_M9_misf_G1  (endoplasmic reticulum)

15717. YJL129C_M9_ER demanosylation_s_ERAD3A_sec_Mns1p_complex (YJL129C_ERAD3A_sec_Mns1p_complex)
   15 H2O + YJL129C_M9_misf_G1 -> 15 D-mannose + YJL129C_M9_misf_G2  (endoplasmic reticulum)

15718. YJL129C_M9_ERNG_FL_NG_Htm1p_Pdi1P complex ER demanosylation (YJL129C_ERAD4A_sec_Mnl1p_Pdi1p_complex)
   15 H2O + YJL129C_M9_misf_G2 -> 15 D-mannose + YJL129C_M9_misf_G3  (endoplasmic reticulum)

15719. YJL129C M9 GPImisfoldII (YJL129C_ERAD5B)
   YJL129C_M9_misf_G3 -> YJL129C_M9_misf_G4  (endoplasmic reticulum)

15720. YJL129C_M9_Survaliancecplx formation of misfoled protein_Yos9p_Hrd3p_Hrd1p_Usa1p_Der1p (YJL129C_ERADL_sec_Cue1p_Ubc6p_Ubc7p_Yos9p_Hrd1p_Hrd3p_Der1p_Usa1p_complex)
   YJL129C_M9_misf_G4 -> YJL129C_M9_misf_G5  (endoplasmic reticulum)

15721. YJL129C M9 cycle accumulation (YJL129C_cycle_accumulation)
   YJL129C_M9_misf -> YJL129C_M9_misf2  (endoplasmic reticulum)

15722. YJL129C M9 cycle accumulation sec acc kar2p complex (YJL129C_cycle_accumulation_sec_acc_Kar2p_complex)
   310 H2O + 310 ATP + YJL129C_M9_misf2 -> 310 H+ + 310 phosphate + 310 ADP + YJL129C_M9_misfolding_acc  (endoplasmic reticulum)

15723. YJL130C folding into c (YJL130C_folding_c)
   YJL130C_peptide -> YJL130C_folding  (cytoplasm)

15724. YJL130C Misfolding (YJL130C_misfold_c)
   YJL130C_folding -> YJL130C_misfolding  (cytoplasm)

15725. YJL130C Misfolding (YJL130C_degradation_misfolding_c)
   YJL130C_misfolding -> YJL130C_subunit  (cytoplasm)

15726. r_YJL130C_subunit_degradation
   2878 H2O + 2878 ATP + YJL130C_subunit -> 2878 H+ + 2878 phosphate + 150 L-glutamate + 48 L-methionine + 175 L-alanine + 60 L-glutamine + 2878 ADP + 126 L-aspartate + 132 L-glycine + 103 L-arginine + 109 L-asparagine + 168 L-serine + 23 L-cysteine + 44 L-histidine + 145 L-isoleucine + 104 L-proline + 128 L-threonine + 14 L-tryptophan + 80 L-tyrosine + 204 L-leucine + 127 L-lysine + 84 L-phenylalanine + 191 L-valine  (cytoplasm)

15727. YJL134W_Post_translation_PSTA_sec_RAC_complex
   YJL134W_peptide -> YJL134W_translocate_1  (cytoplasm)

15728. YJL134W_Post_translation_PSTA_sec_Ssa1_Ydj1_Snl1_complex
   H2O + ATP + YJL134W_translocate_1 -> H+ + phosphate + ADP + YJL134W_translocate_2  (cytoplasm)

15729. YJL134W_Post_translation_PSTA_sec_SEC61SEC63C_complex
   YJL134W_translocate_2 -> YJL134W_translocate_3  (cytoplasm)

15730. YJL137C_Post_translation_PSTA_sec_RAC_complex
   YJL137C_peptide -> YJL137C_translocate_1  (cytoplasm)

15731. YJL137C_Post_translation_PSTA_sec_Ssa1_Ydj1_Snl1_complex
   H2O + ATP + YJL137C_translocate_1 -> H+ + phosphate + ADP + YJL137C_translocate_2  (cytoplasm)

15732. YJL137C_Post_translation_PSTA_sec_SEC61SEC63C_complex
   YJL137C_translocate_2 -> YJL137C_translocate_3  (cytoplasm)

15733. YJL139C signal peptide recognition (YJL139C_co_translation_TC_sec_SRPC_complex)
   YJL139C_peptide -> YJL139C_translocate_1  (cytoplasm)

15734. YJL139C signal peptide recognition (YJL139C_co_translation_TC_sec_SRC_complex)
   YJL139C_translocate_1 -> YJL139C_translocate_2  (cytoplasm)

15735. Biding of YJL139C-SRPC-SRC to the translocator SEC61C SRCPC and SRC dissociation (YJL139C_co_translation_TC_sec_SEC61C_complex)
   2 H2O + 2 GTP + YJL139C_translocate_2 -> H+ + 2 phosphate + 2 GDP + YJL139C_translocate_3  (cytoplasm)

15736. Biding of YJL139C-SRPC-SRC to the translocator SEC61C alternative SRCPC and SRC dissociation (YJL139C_co_translation_TC_sec_SSH1C_complex)
   2 H2O + 2 GTP + YJL139C_translocate_2 -> H+ + 2 phosphate + 2 GDP + YJL139C_translocate_3  (cytoplasm)

15737. YJL139C_ERNG_NG_OSTC_complex ER N-glycosylation (YJL139C_ERNG_NG_sec_OSTC_complex)
   5 Glucose(3)Mannose(9)GlucoseNAc(2)-PP-dolichol + YJL139C -> 5 dolichyl phosphate + YJL139C_G3M9  (endoplasmic reticulum)

15738. YJL139C_ERNG_FLI_NG_Cwh41p_complex ER Glycan trimming I (YJL139C_ERNG_FLI_NG_sec_Cwh41p_complex)
   5 H2O + YJL139C_G3M9 -> 5 D-glucose + YJL139C_G2M9  (endoplasmic reticulum)

15739. YJL139C_ERNG_FLII_NG_Rot2p_complex ER Glycan trimming II (YJL139C_ERNG_FLII_NG_sec_Rot2p_complex)
   5 H2O + YJL139C_G2M9 -> 5 D-glucose + YJL139C_G1M9  (endoplasmic reticulum)

15740. YJL139C_ERNG_FLIII_NG_Rot2p_complex ER Glycan trimming III (YJL139C_ERNG_FLIII_NG_sec_Rot2p_complex)
   5 H2O + YJL139C_G1M9 -> 5 D-glucose + YJL139C_M9  (endoplasmic reticulum)

15741. YJL139C_ERNG_FLIV_NG_Mns1p_complex ER demanosylation I (YJL139C_ERNG_FLIV_NG_sec_Mns1p_complex)
   5 H2O + YJL139C_M9 -> 5 D-mannose + YJL139C_M8  (endoplasmic reticulum)

15742. YJL139C_M8_COPII_TransM_ERGL1B_sec_Sec12p_Sar1p_Sec23p_Sec24p_Bet1p_Bos1p_complex Pre budding complex forming for soluble proteins (YJL139C_COPII_TransM_ERGL1B_sec_Sec12p_Sar1p_Sec23p_Sec24p_Bet1p_Bos1p_complex)
   H2O + GTP + YJL139C_M8 -> H+ + phosphate + GDP + YJL139C_M8_COP_coated  (endoplasmic reticulum)

15743. YJL139C M9 ERAD misfold sec Kar2p complex (YJL139C_misfold_ERAD_sec_Kar2p_complex)
   11 H2O + 11 ATP + YJL139C_M9 -> 11 H+ + 11 phosphate + 11 ADP + YJL139C_M9_misf  (endoplasmic reticulum)

15744. YJL139C M9 ERAD2B (YJL139C_ERAD2B)
   YJL139C_M9_misf -> YJL139C_M9_misf_G1  (endoplasmic reticulum)

15745. YJL139C_M9_ER demanosylation_s_ERAD3A_sec_Mns1p_complex (YJL139C_ERAD3A_sec_Mns1p_complex)
   5 H2O + YJL139C_M9_misf_G1 -> 5 D-mannose + YJL139C_M9_misf_G2  (endoplasmic reticulum)

15746. YJL139C_M9_ERNG_FL_NG_Htm1p_Pdi1P complex ER demanosylation (YJL139C_ERAD4A_sec_Mnl1p_Pdi1p_complex)
   5 H2O + YJL139C_M9_misf_G2 -> 5 D-mannose + YJL139C_M9_misf_G3  (endoplasmic reticulum)

15747. YJL139C M9 GPImisfoldII (YJL139C_ERAD5B)
   YJL139C_M9_misf_G3 -> YJL139C_M9_misf_G4  (endoplasmic reticulum)

15748. YJL139C_M9_Survaliancecplx formation of misfoled protein_Yos9p_Hrd3p_Hrd1p_Usa1p_Der1p (YJL139C_ERADL_sec_Cue1p_Ubc6p_Ubc7p_Yos9p_Hrd1p_Hrd3p_Der1p_Usa1p_complex)
   YJL139C_M9_misf_G4 -> YJL139C_M9_misf_G5  (endoplasmic reticulum)

15749. YJL139C M9 cycle accumulation (YJL139C_cycle_accumulation)
   YJL139C_M9_misf -> YJL139C_M9_misf2  (endoplasmic reticulum)

15750. YJL139C M9 cycle accumulation sec acc kar2p complex (YJL139C_cycle_accumulation_sec_acc_Kar2p_complex)
   110 H2O + 110 ATP + YJL139C_M9_misf2 -> 110 H+ + 110 phosphate + 110 ADP + YJL139C_M9_misfolding_acc  (endoplasmic reticulum)

15751. YJL153C folding into c (YJL153C_folding_c)
   YJL153C_peptide -> YJL153C_folding  (cytoplasm)

15752. YJL153C Misfolding (YJL153C_misfold_c)
   YJL153C_folding -> YJL153C_misfolding  (cytoplasm)

15753. YJL153C Misfolding (YJL153C_degradation_misfolding_c)
   YJL153C_misfolding -> YJL153C_subunit  (cytoplasm)

15754. r_YJL153C_subunit_degradation
   692 H2O + 692 ATP + YJL153C_subunit -> 692 H+ + 692 phosphate + 32 L-glutamate + 12 L-methionine + 31 L-alanine + 19 L-glutamine + 692 ADP + 34 L-aspartate + 31 L-glycine + 17 L-arginine + 39 L-asparagine + 35 L-serine + 6 L-cysteine + 9 L-histidine + 32 L-isoleucine + 25 L-proline + 29 L-threonine + 4 L-tryptophan + 21 L-tyrosine + 56 L-leucine + 40 L-lysine + 20 L-phenylalanine + 42 L-valine  (cytoplasm)

15755. YJL155C folding into c (YJL155C_folding_c)
   YJL155C_peptide -> YJL155C_folding  (cytoplasm)

15756. YJL155C Misfolding (YJL155C_misfold_c)
   YJL155C_folding -> YJL155C_misfolding  (cytoplasm)

15757. YJL155C Misfolding (YJL155C_degradation_misfolding_c)
   YJL155C_misfolding -> YJL155C_subunit  (cytoplasm)

15758. r_YJL155C_subunit_degradation
   587 H2O + 587 ATP + YJL155C_subunit -> 587 H+ + 587 phosphate + 40 L-glutamate + 11 L-methionine + 22 L-alanine + 16 L-glutamine + 587 ADP + 26 L-aspartate + 19 L-glycine + 25 L-arginine + 28 L-asparagine + 31 L-serine + 5 L-cysteine + 6 L-histidine + 36 L-isoleucine + 18 L-proline + 21 L-threonine + 7 L-tryptophan + 23 L-tyrosine + 34 L-leucine + 39 L-lysine + 18 L-phenylalanine + 28 L-valine  (cytoplasm)

15759. YJL167W folding into c (YJL167W_folding_c)
   YJL167W_peptide -> YJL167W_folding  (cytoplasm)

15760. YJL167W Misfolding (YJL167W_misfold_c)
   YJL167W_folding -> YJL167W_misfolding  (cytoplasm)

15761. YJL167W Misfolding (YJL167W_degradation_misfolding_c)
   YJL167W_misfolding -> YJL167W_subunit  (cytoplasm)

15762. r_YJL167W_subunit_degradation
   457 H2O + 457 ATP + YJL167W_subunit -> 457 H+ + 457 phosphate + 31 L-glutamate + 8 L-methionine + 28 L-alanine + 14 L-glutamine + 457 ADP + 24 L-aspartate + 16 L-glycine + 11 L-arginine + 13 L-asparagine + 18 L-serine + 6 L-cysteine + 5 L-histidine + 23 L-isoleucine + 9 L-proline + 15 L-threonine + 4 L-tryptophan + 20 L-tyrosine + 37 L-leucine + 35 L-lysine + 16 L-phenylalanine + 20 L-valine  (cytoplasm)

15763. YJL196C_Post_translation_PSTA_sec_RAC_complex
   YJL196C_peptide -> YJL196C_translocate_1  (cytoplasm)

15764. YJL196C_Post_translation_PSTA_sec_Ssa1_Ydj1_Snl1_complex
   H2O + ATP + YJL196C_translocate_1 -> H+ + phosphate + ADP + YJL196C_translocate_2  (cytoplasm)

15765. YJL196C_Post_translation_PSTA_sec_SEC61SEC63C_complex
   YJL196C_translocate_2 -> YJL196C_translocate_3  (cytoplasm)

15766. YJL198W_Post_translation_PSTA_sec_RAC_complex
   YJL198W_peptide -> YJL198W_translocate_1  (cytoplasm)

15767. YJL198W_Post_translation_PSTA_sec_Ssa1_Ydj1_Snl1_complex
   H2O + ATP + YJL198W_translocate_1 -> H+ + phosphate + ADP + YJL198W_translocate_2  (cytoplasm)

15768. YJL198W_Post_translation_PSTA_sec_SEC61SEC63C_complex
   YJL198W_translocate_2 -> YJL198W_translocate_3  (cytoplasm)

15769. YJL212C_Post_translation_PSTA_sec_RAC_complex
   YJL212C_peptide -> YJL212C_translocate_1  (cytoplasm)

15770. YJL212C_Post_translation_PSTA_sec_Ssa1_Ydj1_Snl1_complex
   H2O + ATP + YJL212C_translocate_1 -> H+ + phosphate + ADP + YJL212C_translocate_2  (cytoplasm)

15771. YJL212C_Post_translation_PSTA_sec_SEC61SEC63C_complex
   YJL212C_translocate_2 -> YJL212C_translocate_3  (cytoplasm)

15772. YJL212C_ERNG_NG_OSTC_complex ER N-glycosylation (YJL212C_ERNG_NG_sec_OSTC_complex)
   2 Glucose(3)Mannose(9)GlucoseNAc(2)-PP-dolichol + YJL212C -> 2 dolichyl phosphate + YJL212C_G3M9  (endoplasmic reticulum)

15773. YJL212C_ERNG_FLI_NG_Cwh41p_complex ER Glycan trimming I (YJL212C_ERNG_FLI_NG_sec_Cwh41p_complex)
   2 H2O + YJL212C_G3M9 -> 2 D-glucose + YJL212C_G2M9  (endoplasmic reticulum)

15774. YJL212C_ERNG_FLII_NG_Rot2p_complex ER Glycan trimming II (YJL212C_ERNG_FLII_NG_sec_Rot2p_complex)
   2 H2O + YJL212C_G2M9 -> 2 D-glucose + YJL212C_G1M9  (endoplasmic reticulum)

15775. YJL212C_ERNG_FLIII_NG_Rot2p_complex ER Glycan trimming III (YJL212C_ERNG_FLIII_NG_sec_Rot2p_complex)
   2 H2O + YJL212C_G1M9 -> 2 D-glucose + YJL212C_M9  (endoplasmic reticulum)

15776. YJL212C_ERNG_FLIV_NG_Mns1p_complex ER demanosylation I (YJL212C_ERNG_FLIV_NG_sec_Mns1p_complex)
   2 H2O + YJL212C_M9 -> 2 D-mannose + YJL212C_M8  (endoplasmic reticulum)

15777. YJL212C_M8_COPII_TransM_ERGL1B_sec_Sec12p_Sar1p_Sec23p_Sec24p_Bet1p_Bos1p_complex Pre budding complex forming for soluble proteins (YJL212C_COPII_TransM_ERGL1B_sec_Sec12p_Sar1p_Sec23p_Sec24p_Bet1p_Bos1p_complex)
   H2O + GTP + YJL212C_M8 -> H+ + phosphate + GDP + YJL212C_M8_COP_coated  (endoplasmic reticulum)

15778. YJL212C M9 ERAD misfold sec Kar2p complex (YJL212C_misfold_ERAD_sec_Kar2p_complex)
   20 H2O + 20 ATP + YJL212C_M9 -> 20 H+ + 20 phosphate + 20 ADP + YJL212C_M9_misf  (endoplasmic reticulum)

15779. YJL212C M9 ERAD2B (YJL212C_ERAD2B)
   YJL212C_M9_misf -> YJL212C_M9_misf_G1  (endoplasmic reticulum)

15780. YJL212C_M9_ER demanosylation_s_ERAD3A_sec_Mns1p_complex (YJL212C_ERAD3A_sec_Mns1p_complex)
   2 H2O + YJL212C_M9_misf_G1 -> 2 D-mannose + YJL212C_M9_misf_G2  (endoplasmic reticulum)

15781. YJL212C_M9_ERNG_FL_NG_Htm1p_Pdi1P complex ER demanosylation (YJL212C_ERAD4A_sec_Mnl1p_Pdi1p_complex)
   2 H2O + YJL212C_M9_misf_G2 -> 2 D-mannose + YJL212C_M9_misf_G3  (endoplasmic reticulum)

15782. YJL212C M9 GPImisfoldII (YJL212C_ERAD5B)
   YJL212C_M9_misf_G3 -> YJL212C_M9_misf_G4  (endoplasmic reticulum)

15783. YJL212C_M9_Survaliancecplx formation of misfoled protein_Yos9p_Hrd3p_Hrd1p_Usa1p_Der1p (YJL212C_ERADL_sec_Cue1p_Ubc6p_Ubc7p_Yos9p_Hrd1p_Hrd3p_Der1p_Usa1p_complex)
   YJL212C_M9_misf_G4 -> YJL212C_M9_misf_G5  (endoplasmic reticulum)

15784. YJL212C M9 cycle accumulation (YJL212C_cycle_accumulation)
   YJL212C_M9_misf -> YJL212C_M9_misf2  (endoplasmic reticulum)

15785. YJL212C M9 cycle accumulation sec acc kar2p complex (YJL212C_cycle_accumulation_sec_acc_Kar2p_complex)
   200 H2O + 200 ATP + YJL212C_M9_misf2 -> 200 H+ + 200 phosphate + 200 ADP + YJL212C_M9_misfolding_acc  (endoplasmic reticulum)

15786. YJL214W_Post_translation_PSTA_sec_RAC_complex
   YJL214W_peptide -> YJL214W_translocate_1  (cytoplasm)

15787. YJL214W_Post_translation_PSTA_sec_Ssa1_Ydj1_Snl1_complex
   H2O + ATP + YJL214W_translocate_1 -> H+ + phosphate + ADP + YJL214W_translocate_2  (cytoplasm)

15788. YJL214W_Post_translation_PSTA_sec_SEC61SEC63C_complex
   YJL214W_translocate_2 -> YJL214W_translocate_3  (cytoplasm)

15789. YJL214W_ERNG_NG_OSTC_complex ER N-glycosylation (YJL214W_ERNG_NG_sec_OSTC_complex)
   3 Glucose(3)Mannose(9)GlucoseNAc(2)-PP-dolichol + YJL214W -> 3 dolichyl phosphate + YJL214W_G3M9  (endoplasmic reticulum)

15790. YJL214W_ERNG_FLI_NG_Cwh41p_complex ER Glycan trimming I (YJL214W_ERNG_FLI_NG_sec_Cwh41p_complex)
   3 H2O + YJL214W_G3M9 -> 3 D-glucose + YJL214W_G2M9  (endoplasmic reticulum)

15791. YJL214W_ERNG_FLII_NG_Rot2p_complex ER Glycan trimming II (YJL214W_ERNG_FLII_NG_sec_Rot2p_complex)
   3 H2O + YJL214W_G2M9 -> 3 D-glucose + YJL214W_G1M9  (endoplasmic reticulum)

15792. YJL214W_ERNG_FLIII_NG_Rot2p_complex ER Glycan trimming III (YJL214W_ERNG_FLIII_NG_sec_Rot2p_complex)
   3 H2O + YJL214W_G1M9 -> 3 D-glucose + YJL214W_M9  (endoplasmic reticulum)

15793. YJL214W_ERNG_FLIV_NG_Mns1p_complex ER demanosylation I (YJL214W_ERNG_FLIV_NG_sec_Mns1p_complex)
   3 H2O + YJL214W_M9 -> 3 D-mannose + YJL214W_M8  (endoplasmic reticulum)

15794. YJL214W_M8_COPII_TransM_ERGL1B_sec_Sec12p_Sar1p_Sec23p_Sec24p_Bet1p_Bos1p_complex Pre budding complex forming for soluble proteins (YJL214W_COPII_TransM_ERGL1B_sec_Sec12p_Sar1p_Sec23p_Sec24p_Bet1p_Bos1p_complex)
   H2O + GTP + YJL214W_M8 -> H+ + phosphate + GDP + YJL214W_M8_COP_coated  (endoplasmic reticulum)

15795. YJL214W M9 ERAD misfold sec Kar2p complex (YJL214W_misfold_ERAD_sec_Kar2p_complex)
   14 H2O + 14 ATP + YJL214W_M9 -> 14 H+ + 14 phosphate + 14 ADP + YJL214W_M9_misf  (endoplasmic reticulum)

15796. YJL214W M9 ERAD2B (YJL214W_ERAD2B)
   YJL214W_M9_misf -> YJL214W_M9_misf_G1  (endoplasmic reticulum)

15797. YJL214W_M9_ER demanosylation_s_ERAD3A_sec_Mns1p_complex (YJL214W_ERAD3A_sec_Mns1p_complex)
   3 H2O + YJL214W_M9_misf_G1 -> 3 D-mannose + YJL214W_M9_misf_G2  (endoplasmic reticulum)

15798. YJL214W_M9_ERNG_FL_NG_Htm1p_Pdi1P complex ER demanosylation (YJL214W_ERAD4A_sec_Mnl1p_Pdi1p_complex)
   3 H2O + YJL214W_M9_misf_G2 -> 3 D-mannose + YJL214W_M9_misf_G3  (endoplasmic reticulum)

15799. YJL214W M9 GPImisfoldII (YJL214W_ERAD5B)
   YJL214W_M9_misf_G3 -> YJL214W_M9_misf_G4  (endoplasmic reticulum)

15800. YJL214W_M9_Survaliancecplx formation of misfoled protein_Yos9p_Hrd3p_Hrd1p_Usa1p_Der1p (YJL214W_ERADL_sec_Cue1p_Ubc6p_Ubc7p_Yos9p_Hrd1p_Hrd3p_Der1p_Usa1p_complex)
   YJL214W_M9_misf_G4 -> YJL214W_M9_misf_G5  (endoplasmic reticulum)

15801. YJL214W M9 cycle accumulation (YJL214W_cycle_accumulation)
   YJL214W_M9_misf -> YJL214W_M9_misf2  (endoplasmic reticulum)

15802. YJL214W M9 cycle accumulation sec acc kar2p complex (YJL214W_cycle_accumulation_sec_acc_Kar2p_complex)
   140 H2O + 140 ATP + YJL214W_M9_misf2 -> 140 H+ + 140 phosphate + 140 ADP + YJL214W_M9_misfolding_acc  (endoplasmic reticulum)

15803. YJL216C folding into c (YJL216C_folding_c)
   YJL216C_peptide -> YJL216C_folding  (cytoplasm)

15804. YJL216C Misfolding (YJL216C_misfold_c)
   YJL216C_folding -> YJL216C_misfolding  (cytoplasm)

15805. YJL216C Misfolding (YJL216C_degradation_misfolding_c)
   YJL216C_misfolding -> YJL216C_subunit  (cytoplasm)

15806. r_YJL216C_subunit_degradation
   755 H2O + 755 ATP + YJL216C_subunit -> 755 H+ + 755 phosphate + 46 L-glutamate + 17 L-methionine + 28 L-alanine + 13 L-glutamine + 755 ADP + 43 L-aspartate + 39 L-glycine + 23 L-arginine + 35 L-asparagine + 39 L-serine + 7 L-cysteine + 14 L-histidine + 33 L-isoleucine + 29 L-proline + 25 L-threonine + 18 L-tryptophan + 25 L-tyrosine + 31 L-leucine + 47 L-lysine + 43 L-phenylalanine + 27 L-valine  (cytoplasm)

15807. YJL219W_Post_translation_PSTA_sec_RAC_complex
   YJL219W_peptide -> YJL219W_translocate_1  (cytoplasm)

15808. YJL219W_Post_translation_PSTA_sec_Ssa1_Ydj1_Snl1_complex
   H2O + ATP + YJL219W_translocate_1 -> H+ + phosphate + ADP + YJL219W_translocate_2  (cytoplasm)

15809. YJL219W_Post_translation_PSTA_sec_SEC61SEC63C_complex
   YJL219W_translocate_2 -> YJL219W_translocate_3  (cytoplasm)

15810. YJL219W_ERNG_NG_OSTC_complex ER N-glycosylation (YJL219W_ERNG_NG_sec_OSTC_complex)
   2 Glucose(3)Mannose(9)GlucoseNAc(2)-PP-dolichol + YJL219W -> 2 dolichyl phosphate + YJL219W_G3M9  (endoplasmic reticulum)

15811. YJL219W_ERNG_FLI_NG_Cwh41p_complex ER Glycan trimming I (YJL219W_ERNG_FLI_NG_sec_Cwh41p_complex)
   2 H2O + YJL219W_G3M9 -> 2 D-glucose + YJL219W_G2M9  (endoplasmic reticulum)

15812. YJL219W_ERNG_FLII_NG_Rot2p_complex ER Glycan trimming II (YJL219W_ERNG_FLII_NG_sec_Rot2p_complex)
   2 H2O + YJL219W_G2M9 -> 2 D-glucose + YJL219W_G1M9  (endoplasmic reticulum)

15813. YJL219W_ERNG_FLIII_NG_Rot2p_complex ER Glycan trimming III (YJL219W_ERNG_FLIII_NG_sec_Rot2p_complex)
   2 H2O + YJL219W_G1M9 -> 2 D-glucose + YJL219W_M9  (endoplasmic reticulum)

15814. YJL219W_ERNG_FLIV_NG_Mns1p_complex ER demanosylation I (YJL219W_ERNG_FLIV_NG_sec_Mns1p_complex)
   2 H2O + YJL219W_M9 -> 2 D-mannose + YJL219W_M8  (endoplasmic reticulum)

15815. YJL219W_M8_COPII_TransM_ERGL1B_sec_Sec12p_Sar1p_Sec23p_Sec24p_Bet1p_Bos1p_complex Pre budding complex forming for soluble proteins (YJL219W_COPII_TransM_ERGL1B_sec_Sec12p_Sar1p_Sec23p_Sec24p_Bet1p_Bos1p_complex)
   H2O + GTP + YJL219W_M8 -> H+ + phosphate + GDP + YJL219W_M8_COP_coated  (endoplasmic reticulum)

15816. YJL219W M9 ERAD misfold sec Kar2p complex (YJL219W_misfold_ERAD_sec_Kar2p_complex)
   14 H2O + 14 ATP + YJL219W_M9 -> 14 H+ + 14 phosphate + 14 ADP + YJL219W_M9_misf  (endoplasmic reticulum)

15817. YJL219W M9 ERAD2B (YJL219W_ERAD2B)
   YJL219W_M9_misf -> YJL219W_M9_misf_G1  (endoplasmic reticulum)

15818. YJL219W_M9_ER demanosylation_s_ERAD3A_sec_Mns1p_complex (YJL219W_ERAD3A_sec_Mns1p_complex)
   2 H2O + YJL219W_M9_misf_G1 -> 2 D-mannose + YJL219W_M9_misf_G2  (endoplasmic reticulum)

15819. YJL219W_M9_ERNG_FL_NG_Htm1p_Pdi1P complex ER demanosylation (YJL219W_ERAD4A_sec_Mnl1p_Pdi1p_complex)
   2 H2O + YJL219W_M9_misf_G2 -> 2 D-mannose + YJL219W_M9_misf_G3  (endoplasmic reticulum)

15820. YJL219W M9 GPImisfoldII (YJL219W_ERAD5B)
   YJL219W_M9_misf_G3 -> YJL219W_M9_misf_G4  (endoplasmic reticulum)

15821. YJL219W_M9_Survaliancecplx formation of misfoled protein_Yos9p_Hrd3p_Hrd1p_Usa1p_Der1p (YJL219W_ERADL_sec_Cue1p_Ubc6p_Ubc7p_Yos9p_Hrd1p_Hrd3p_Der1p_Usa1p_complex)
   YJL219W_M9_misf_G4 -> YJL219W_M9_misf_G5  (endoplasmic reticulum)

15822. YJL219W M9 cycle accumulation (YJL219W_cycle_accumulation)
   YJL219W_M9_misf -> YJL219W_M9_misf2  (endoplasmic reticulum)

15823. YJL219W M9 cycle accumulation sec acc kar2p complex (YJL219W_cycle_accumulation_sec_acc_Kar2p_complex)
   140 H2O + 140 ATP + YJL219W_M9_misf2 -> 140 H+ + 140 phosphate + 140 ADP + YJL219W_M9_misfolding_acc  (endoplasmic reticulum)

15824. YJL221C folding into c (YJL221C_folding_c)
   YJL221C_peptide -> YJL221C_folding  (cytoplasm)

15825. YJL221C Misfolding (YJL221C_misfold_c)
   YJL221C_folding -> YJL221C_misfolding  (cytoplasm)

15826. YJL221C Misfolding (YJL221C_degradation_misfolding_c)
   YJL221C_misfolding -> YJL221C_subunit  (cytoplasm)

15827. r_YJL221C_subunit_degradation
   765 H2O + 765 ATP + YJL221C_subunit -> 765 H+ + 765 phosphate + 50 L-glutamate + 11 L-methionine + 29 L-alanine + 11 L-glutamine + 765 ADP + 42 L-aspartate + 33 L-glycine + 30 L-arginine + 36 L-asparagine + 50 L-serine + 5 L-cysteine + 14 L-histidine + 34 L-isoleucine + 30 L-proline + 29 L-threonine + 20 L-tryptophan + 27 L-tyrosine + 38 L-leucine + 44 L-lysine + 36 L-phenylalanine + 21 L-valine  (cytoplasm)

15828. YJR001W_Post_translation_PSTA_sec_RAC_complex
   YJR001W_peptide -> YJR001W_translocate_1  (cytoplasm)

15829. YJR001W_Post_translation_PSTA_sec_Ssa1_Ydj1_Snl1_complex
   H2O + ATP + YJR001W_translocate_1 -> H+ + phosphate + ADP + YJR001W_translocate_2  (cytoplasm)

15830. YJR001W_Post_translation_PSTA_sec_SEC61SEC63C_complex
   YJR001W_translocate_2 -> YJR001W_translocate_3  (cytoplasm)

15831. YJR009C folding into c (YJR009C_folding_c)
   YJR009C_peptide -> YJR009C_folding  (cytoplasm)

15832. YJR009C Misfolding (YJR009C_misfold_c)
   YJR009C_folding -> YJR009C_misfolding  (cytoplasm)

15833. YJR009C Misfolding (YJR009C_degradation_misfolding_c)
   YJR009C_misfolding -> YJR009C_subunit  (cytoplasm)

15834. r_YJR009C_subunit_degradation
   431 H2O + 431 ATP + YJR009C_subunit -> 431 H+ + 431 phosphate + 15 L-glutamate + 9 L-methionine + 33 L-alanine + 6 L-glutamine + 431 ADP + 24 L-aspartate + 25 L-glycine + 11 L-arginine + 14 L-asparagine + 25 L-serine + 2 L-cysteine + 8 L-histidine + 20 L-isoleucine + 11 L-proline + 23 L-threonine + 3 L-tryptophan + 10 L-tyrosine + 21 L-leucine + 26 L-lysine + 11 L-phenylalanine + 36 L-valine  (cytoplasm)

15835. YJR010W folding into c (YJR010W_folding_c)
   YJR010W_peptide -> YJR010W_folding  (cytoplasm)

15836. YJR010W Misfolding (YJR010W_misfold_c)
   YJR010W_folding -> YJR010W_misfolding  (cytoplasm)

15837. YJR010W Misfolding (YJR010W_degradation_misfolding_c)
   YJR010W_misfolding -> YJR010W_subunit  (cytoplasm)

15838. r_YJR010W_subunit_degradation
   664 H2O + 664 ATP + YJR010W_subunit -> 664 H+ + 664 phosphate + 32 L-glutamate + 6 L-methionine + 31 L-alanine + 23 L-glutamine + 664 ADP + 36 L-aspartate + 34 L-glycine + 32 L-arginine + 21 L-asparagine + 32 L-serine + L-cysteine + 14 L-histidine + 39 L-isoleucine + 30 L-proline + 24 L-threonine + 6 L-tryptophan + 19 L-tyrosine + 52 L-leucine + 22 L-lysine + 22 L-phenylalanine + 36 L-valine  (cytoplasm)

15839. YJR013W signal peptide recognition (YJR013W_co_translation_TC_sec_SRPC_complex)
   YJR013W_peptide -> YJR013W_translocate_1  (cytoplasm)

15840. YJR013W signal peptide recognition (YJR013W_co_translation_TC_sec_SRC_complex)
   YJR013W_translocate_1 -> YJR013W_translocate_2  (cytoplasm)

15841. Biding of YJR013W-SRPC-SRC to the translocator SEC61C SRCPC and SRC dissociation (YJR013W_co_translation_TC_sec_SEC61C_complex)
   2 H2O + 2 GTP + YJR013W_translocate_2 -> H+ + 2 phosphate + 2 GDP + YJR013W_translocate_3  (cytoplasm)

15842. Biding of YJR013W-SRPC-SRC to the translocator SEC61C alternative SRCPC and SRC dissociation (YJR013W_co_translation_TC_sec_SSH1C_complex)
   2 H2O + 2 GTP + YJR013W_translocate_2 -> H+ + 2 phosphate + 2 GDP + YJR013W_translocate_3  (cytoplasm)

15843. YJR024C folding into c (YJR024C_folding_c)
   YJR024C_peptide -> YJR024C_folding  (cytoplasm)

15844. YJR024C Misfolding (YJR024C_misfold_c)
   YJR024C_folding -> YJR024C_misfolding  (cytoplasm)

15845. YJR024C Misfolding (YJR024C_degradation_misfolding_c)
   YJR024C_misfolding -> YJR024C_subunit  (cytoplasm)

15846. r_YJR024C_subunit_degradation
   317 H2O + 317 ATP + YJR024C_subunit -> 317 H+ + 317 phosphate + 12 L-glutamate + 10 L-methionine + 17 L-alanine + 8 L-glutamine + 317 ADP + 17 L-aspartate + 13 L-glycine + 4 L-arginine + 10 L-asparagine + 12 L-serine + 9 L-cysteine + 9 L-histidine + 24 L-isoleucine + 17 L-proline + 12 L-threonine + 2 L-tryptophan + 9 L-tyrosine + 19 L-leucine + 21 L-lysine + 11 L-phenylalanine + 9 L-valine  (cytoplasm)

15847. YJR025C folding into c (YJR025C_folding_c)
   YJR025C_peptide -> YJR025C_folding  (cytoplasm)

15848. YJR025C Misfolding (YJR025C_misfold_c)
   YJR025C_folding -> YJR025C_misfolding  (cytoplasm)

15849. YJR025C Misfolding (YJR025C_degradation_misfolding_c)
   YJR025C_misfolding -> YJR025C_subunit  (cytoplasm)

15850. r_YJR025C_subunit_degradation
   230 H2O + 230 ATP + YJR025C_subunit -> 230 H+ + 230 phosphate + 14 L-glutamate + 5 L-methionine + 4 L-alanine + 6 L-glutamine + 230 ADP + 11 L-aspartate + 13 L-glycine + 7 L-arginine + 13 L-asparagine + 6 L-serine + 5 L-cysteine + 6 L-histidine + 11 L-isoleucine + 12 L-proline + 10 L-threonine + 3 L-tryptophan + 6 L-tyrosine + 13 L-leucine + 12 L-lysine + 7 L-phenylalanine + 14 L-valine  (cytoplasm)

15851. YJR040W_Post_translation_PSTA_sec_RAC_complex
   YJR040W_peptide -> YJR040W_translocate_1  (cytoplasm)

15852. YJR040W_Post_translation_PSTA_sec_Ssa1_Ydj1_Snl1_complex
   H2O + ATP + YJR040W_translocate_1 -> H+ + phosphate + ADP + YJR040W_translocate_2  (cytoplasm)

15853. YJR040W_Post_translation_PSTA_sec_SEC61SEC63C_complex
   YJR040W_translocate_2 -> YJR040W_translocate_3  (cytoplasm)

15854. YJR049C folding into c (YJR049C_folding_c)
   YJR049C_peptide -> YJR049C_folding  (cytoplasm)

15855. YJR049C Misfolding (YJR049C_misfold_c)
   YJR049C_folding -> YJR049C_misfolding  (cytoplasm)

15856. YJR049C Misfolding (YJR049C_degradation_misfolding_c)
   YJR049C_misfolding -> YJR049C_subunit  (cytoplasm)

15857. r_YJR049C_subunit_degradation
   689 H2O + 689 ATP + YJR049C_subunit -> 689 H+ + 689 phosphate + 36 L-glutamate + 14 L-methionine + 30 L-alanine + 13 L-glutamine + 689 ADP + 32 L-aspartate + 26 L-glycine + 29 L-arginine + 40 L-asparagine + 54 L-serine + 9 L-cysteine + 14 L-histidine + 28 L-isoleucine + 22 L-proline + 28 L-threonine + 5 L-tryptophan + 11 L-tyrosine + 44 L-leucine + 37 L-lysine + 22 L-phenylalanine + 37 L-valine  (cytoplasm)

15858. YJR069C folding into c (YJR069C_folding_c)
   YJR069C_peptide -> YJR069C_folding  (cytoplasm)

15859. YJR069C Misfolding (YJR069C_misfold_c)
   YJR069C_folding -> YJR069C_misfolding  (cytoplasm)

15860. YJR069C Misfolding (YJR069C_degradation_misfolding_c)
   YJR069C_misfolding -> YJR069C_subunit  (cytoplasm)

15861. r_YJR069C_subunit_degradation
   256 H2O + 256 ATP + YJR069C_subunit -> 256 H+ + 256 phosphate + 16 L-glutamate + 5 L-methionine + 18 L-alanine + 7 L-glutamine + 256 ADP + 11 L-aspartate + 14 L-glycine + 5 L-arginine + 14 L-asparagine + 9 L-serine + L-cysteine + 4 L-histidine + 12 L-isoleucine + 6 L-proline + 11 L-threonine + 2 L-tryptophan + 5 L-tyrosine + 16 L-leucine + 17 L-lysine + 15 L-phenylalanine + 10 L-valine  (cytoplasm)

15862. YJR073C_Post_translation_PSTA_sec_RAC_complex
   YJR073C_peptide -> YJR073C_translocate_1  (cytoplasm)

15863. YJR073C_Post_translation_PSTA_sec_Ssa1_Ydj1_Snl1_complex
   H2O + ATP + YJR073C_translocate_1 -> H+ + phosphate + ADP + YJR073C_translocate_2  (cytoplasm)

15864. YJR073C_Post_translation_PSTA_sec_SEC61SEC63C_complex
   YJR073C_translocate_2 -> YJR073C_translocate_3  (cytoplasm)

15865. YJR078W folding into c (YJR078W_folding_c)
   YJR078W_peptide -> YJR078W_folding  (cytoplasm)

15866. YJR078W Misfolding (YJR078W_misfold_c)
   YJR078W_folding -> YJR078W_misfolding  (cytoplasm)

15867. YJR078W Misfolding (YJR078W_degradation_misfolding_c)
   YJR078W_misfolding -> YJR078W_subunit  (cytoplasm)

15868. r_YJR078W_subunit_degradation
   588 H2O + 588 ATP + YJR078W_subunit -> 588 H+ + 588 phosphate + 28 L-glutamate + 13 L-methionine + 27 L-alanine + 12 L-glutamine + 588 ADP + 23 L-aspartate + 31 L-glycine + 26 L-arginine + 23 L-asparagine + 34 L-serine + 10 L-cysteine + 14 L-histidine + 31 L-isoleucine + 20 L-proline + 27 L-threonine + 5 L-tryptophan + 15 L-tyrosine + 50 L-leucine + 28 L-lysine + 13 L-phenylalanine + 24 L-valine  (cytoplasm)

15869. YJR103W folding into c (YJR103W_folding_c)
   YJR103W_peptide -> YJR103W_folding  (cytoplasm)

15870. YJR103W Misfolding (YJR103W_misfold_c)
   YJR103W_folding -> YJR103W_misfolding  (cytoplasm)

15871. YJR103W Misfolding (YJR103W_degradation_misfolding_c)
   YJR103W_misfolding -> YJR103W_subunit  (cytoplasm)

15872. r_YJR103W_subunit_degradation
   751 H2O + 751 ATP + YJR103W_subunit -> 751 H+ + 751 phosphate + 48 L-glutamate + 15 L-methionine + 24 L-alanine + 17 L-glutamine + 751 ADP + 33 L-aspartate + 50 L-glycine + 28 L-arginine + 25 L-asparagine + 38 L-serine + 8 L-cysteine + 19 L-histidine + 41 L-isoleucine + 25 L-proline + 31 L-threonine + 7 L-tryptophan + 17 L-tyrosine + 58 L-leucine + 32 L-lysine + 16 L-phenylalanine + 47 L-valine  (cytoplasm)

15873. YJR104C_Post_translation_PSTA_sec_RAC_complex
   YJR104C_peptide -> YJR104C_translocate_1  (cytoplasm)

15874. YJR104C_Post_translation_PSTA_sec_Ssa1_Ydj1_Snl1_complex
   H2O + ATP + YJR104C_translocate_1 -> H+ + phosphate + ADP + YJR104C_translocate_2  (cytoplasm)

15875. YJR104C_Post_translation_PSTA_sec_SEC61SEC63C_complex
   YJR104C_translocate_2 -> YJR104C_translocate_3  (cytoplasm)

15876. YJR109C folding into c (YJR109C_folding_c)
   YJR109C_peptide -> YJR109C_folding  (cytoplasm)

15877. YJR109C Misfolding (YJR109C_misfold_c)
   YJR109C_folding -> YJR109C_misfolding  (cytoplasm)

15878. YJR109C Misfolding (YJR109C_degradation_misfolding_c)
   YJR109C_misfolding -> YJR109C_subunit  (cytoplasm)

15879. r_YJR109C_subunit_degradation
   1453 H2O + 1453 ATP + YJR109C_subunit -> 1453 H+ + 1453 phosphate + 82 L-glutamate + 20 L-methionine + 91 L-alanine + 33 L-glutamine + 1453 ADP + 65 L-aspartate + 66 L-glycine + 41 L-arginine + 57 L-asparagine + 83 L-serine + 11 L-cysteine + 16 L-histidine + 84 L-isoleucine + 47 L-proline + 62 L-threonine + 8 L-tryptophan + 44 L-tyrosine + 102 L-leucine + 75 L-lysine + 45 L-phenylalanine + 87 L-valine  (cytoplasm)

15880. YJR110W folding into c (YJR110W_folding_c)
   YJR110W_peptide -> YJR110W_folding  (cytoplasm)

15881. YJR110W Misfolding (YJR110W_misfold_c)
   YJR110W_folding -> YJR110W_misfolding  (cytoplasm)

15882. YJR110W Misfolding (YJR110W_degradation_misfolding_c)
   YJR110W_misfolding -> YJR110W_subunit  (cytoplasm)

15883. r_YJR110W_subunit_degradation
   894 H2O + 894 ATP + YJR110W_subunit -> 894 H+ + 894 phosphate + 36 L-glutamate + 12 L-methionine + 15 L-alanine + 31 L-glutamine + 894 ADP + 49 L-aspartate + 33 L-glycine + 36 L-arginine + 52 L-asparagine + 58 L-serine + 10 L-cysteine + 22 L-histidine + 39 L-isoleucine + 24 L-proline + 35 L-threonine + 13 L-tryptophan + 23 L-tyrosine + 75 L-leucine + 49 L-lysine + 41 L-phenylalanine + 36 L-valine  (cytoplasm)

15884. YJR130C folding into c (YJR130C_folding_c)
   YJR130C_peptide -> YJR130C_folding  (cytoplasm)

15885. YJR130C Misfolding (YJR130C_misfold_c)
   YJR130C_folding -> YJR130C_misfolding  (cytoplasm)